Extracellular exchange in Escherichia coli (genome 562.22307)
Subsystem of BiGGr 562_22307, a genome-scale metabolic model of Escherichia coli (genome 562.22307). It holds 331 reactions.

Boundary reactions, extracellular space, both ways: hydrogenphosphate; carbon dioxide; iron(3+); hydron; manganese(2+); iron(2+); D-glucopyranose; zinc(2+); magnesium(2+); cob(I)alamin(1-); calcium(2+); nickel(2+); copper(2+); selenate; cobalt(2+); water; molybdate; sulfate; ammonium; potassium(1+); sodium(1+); chloride; dioxygen; tungstate; selenite(2-).
Boundary reactions, extracellular space, leaves the system: L-methionine; L-methionine (S)-S-oxide; N-acetyl-D-glucosamine; cellobiose; (R)-carnitine; hypoxanthine; L-isoleucine zwitterion; choline; (S)-lactate; L-leucine zwitterion; D-gluconate; nitrate; L-ornithinium(1+); L-glutamine; L-proline; glycerol; D-mannopyranose; adenine; gamma-aminobutyric acid; acetate; 2-oxoglutarate(2-); L-alanine; L-argininium(1+); L-aspartate(1-); pyruvate; succinate(2-); thymidine; D-ribofuranose; L-tyrosine; cytidine; 2'-deoxycytidine; fumarate(2-); D-glucitol; L-glutamate(1-); guanine; biotinate; 1,4-butanediammonium; spermidine(3+); thymine; xanthosine; 1-(5-hydroxy-2-oxo-2,3-dihydroimidazol-4-yl)urea; uracil; L-valine zwitterion; 7H-xanthine; 2'-deoxyguanosine; aldehydo-L-arabinose; beta-D-fructofuranose; alpha-D-galactose; D-xylopyranose; 2'-deoxyuridine; formate; glycine; dihydrogen; L-lysinium(1+); L-serine; thiamine(1+); L-tryptophan zwitterion; 2'-deoxyinosine; FMN; glutathione disulfide(2-); trimethylamine N-oxide; acetaldehyde; melibiose; sucrose; alpha,alpha-trehalose; palmitoleate; (R)-lactate; myristoleate; hydrogen sulfide; glutathionate(1-); meso-2,6-diaminopimelic acid dizwitterion; N-acetyl-beta-neuraminate; adenosine 5'-monophosphate(2-); dihydroxyacetone; alpha-L-fucose; D-Methionine; L-tartrate(2-); taurine; Maltopentaose; D-glyceraldehyde; D-glucopyranuronate; NMN(-); carbamimidic acid; beta-D-fructofuranose 6-phosphate(2-); L-rhamnopyranose; tetradecanoate; glycolate; D-glucopyranose 6-phosphate(2-); 2-dehydro-3-deoxy-D-gluconate; S-methyl-L-methionine; galactarate(2-); L-idonate; 3H-indole; trans-3-coumarate; acetoacetate; N-acetyl-D-mannosamine; aldehydo-D-galacturonate; adenosine; inosine; sn-glycerol 3-phosphate(2-); butyrate; lactose; octadecanoate; nicotinate; 2'-deoxyadenosine; D-serine; alpha-D-glucosamine 6-phosphate(1-); cadaverine(2+); oleate; cyanate; D-galactonate; glycine betaine; sulfite; L-ascorbic acid; beta-alanine; agmatinium(2+); myo-inositol hexakisphosphate(12-); hydrogenphosphite; hexanoate; L-lyxopyranose; N-Acetylmuramate; decanoate; aldehydo-D-allose; octanoate; 4-(trimethylammonio)butanoate; L-xylulose; GDP(3-); GTP(4-); trimethylammonium; D-fructofuranuronate; Maltotriose; cobinamide; Aerobactin; Coprogen; methane; cobamamide; propionate; nitric oxide; Flavin adenine dinucleotide oxidized; methanol; Fe(III)dicitrate; Fe(III)hydroxamate; Ferrichrome; Fe-enterobactin; Generic ferrioxamine-Fe-III; 3'-AMP(2-); guanosine 3'-monophosphate(2-); 3'-UMP(2-); D-glycerate; (enterobacterial common antigen)x4 core oligosaccharide lipid A.
Boundary reactions, extracellular space, leaves the system: (R)-malate(2-); mercury(2+); ferroheme b(2-); methanesulfonate; 2',3'-cyclic AMP(1-); 2',3'-cyclic GMP(1-); 2',3'-cyclic UMP(1-); sulfonatoacetate; butane-1-sulfonate; ethanesulfonate; tyraminium; IMP(2-); Fe(III)hydoxamate, unloaded; 2,3-diaminopropionate; cadmium(2+); enterobactin; Ferrichrome minus Fe(III); L-cysteinylglycine zwitterion; N,N'-diacetylchitobiose; guanosine 5'-monophosphate(2-); hydrogen peroxide; uridine 5'-monophosphate(2-); pyridoxaminium(1+); fructosyllysine(1+); Phosphoethanolamine KDO(2)-lipid (A); Hepta-acylated core oligosaccharide lipid A (E. coli); ethanolaminium(1+); hexadecanoate; D-glucarate(2-); D-alanine; D-mannitol; maltose; (R)-pantothenate; L-asparagine; citrate(3-); (S)-malate(2-); nitrite; 2-ammonio-2-deoxy-D-glucopyranose; myo-inositol; L-phenylalanine zwitterion; L-threonine zwitterion; uridine; dodecanoate; D-ribofuranose 5-phosphate(2-); glycerol 2-phosphate(2-); Hepta-acylated KDO(2)-lipid (A); cytidine 5'-monophosphate(2-); Maltohexaose; cytosine; ethanol; glycerophosphatidylethanolamine; phenylacetaldehyde; L-histidine zwitterion; dimethyl sulfoxide; (S)-propane-1,2-diol; 3-phenylpropionate; N-acetyl-alpha-D-glucosamine 1-phosphate(2-); galactitol; 1-phosphonato-alpha-D-glucuronate(3-); O-phosphonato-L-threonine(2-); formaldehyde; pyridoxine; N-acetyl-alpha-D-galactosamine; sulfur dioxide; dimethyl sulfide; N-acetyl-alpha-D-galactosamine 1-phosphate(2-); hydrogen cyanide; O(4)-phosphonatotyrosine(2-); UDP-N-acetyl-alpha-D-glucosamine(2-); UDP-N-acetyl-alpha-D-galactosamine(2-); UDP-alpha-D-glucose(2-); UDP-alpha-D-galactose(2-); UDP-alpha-D-glucuronate(3-); 1,4-alpha-D-glucan; O-phosphonato-L-serine(2-); 5'-xanthylate(2-); 2'-deoxyadenosine 5'-monophosphate(2-); 2'-deoxyinosine 5'-phosphate(2-); isethionate; arsenite(3-); thiocyanate; Ferric 2,3-dihydroxybenzoylserine; Ferroxamine minus Fe(3); choline alfoscerate; sn-glycero-3-phosphoglycerol(1-); 1-(sn-glycero-3-O-phosphonato)-1D-myo-inositol; sn-glycero-3-phosphoserine(1-); 2-phenylethanaminium; 3,4-dihydroxyphenylacetaldehyde; L-cysteine zwitterion; guanosine; orotate; 2-(alpha-D-mannosyl)-D-glycerate; L-methionine (R)-S-oxide; 2'-deoxyguanosine 5'-monophosphate(2-); (4-hydroxyphenyl)acetaldehyde; 3-(3-hydroxyphenyl)propanoate; alpha-D-mannose 6-phosphate(2-); Thiosulfate; dinitrogen oxide; Maltotetraose; D-alanyl-D-alanine zwitterion; dTMP(2-); (R)-lipoic acid; pyridoxal; D-glucopyranose 1-phosphate(2-); L-prolinylglycine zwitterion; beta-D-galactose; dUMP(2-); (R)-propane-1,2-diol; superoxide; alpha-D-galactose 1-phosphate(2-); 2'-deoxycytosine 5'-monophosphate(2-); 2',3'-cyclic CMP(1-); 3'-CMP(2-); 7H-purine-2,6,8-triol; shikimate; Coprogen unloaded (no Fe(III)); silver(1+); D-cysteine zwitterion; O-acetyl-L-serine; copper(1+); aerobactinate(3-); dopaminium(1+); D-tartrate(2-); L-galactonate; L-homoserine; (S)-carnitine; L-alanine-D-glutamate-meso-2,6-diaminoheptanedioate-D-alanine; 5-dehydro-D-gluconate; L-alanine-D-glutamate-meso-2,6-diaminoheptanedioate; psicosyllysine(1+); N-Acetyl-D-glucosamine(anhydrous)N-Acetylmuramic acid; propanal; L-alanyl-D-glutamate(1-); S-methyl-5-thio-D-ribofuranose; L-alanyl-L-glutamate(1-); tetracycline zwitterion; minocycline zwitterion; hydroquinone O-beta-D-glucopyranoside; D-xylonate; (2R,4S)-2-methyltetrahydrofuran-2,3,3,4-tetrol; doxorubicin; 3-sulfopropanediol(1-); caesium(1+); Fusidic acid; methylphosphonate(1-); chloramphenicol; novobiocin; 2-deoxy-D-glucopyranose.
Boundary reactions, extracellular space, leaves the system: 6-sulfo-alpha-D-quinovose(1-); N-(4-aminobenzoyl)-L-glutamate; rifampicin; 1-O-methyl-Beta-D-glucuronate; (-)-quinic acid; 3-hydroxypropionate.